One subsystem of Neisseria gonorrhoeae FA 1090 (ModelSEED/ProjectNotebooks), a genome-scale metabolic model of Neisseria gonorrhoeae FA 1090: 49 reactions and 61 genes.
The model file names no subsystems; reactions are grouped by the subsystem or pathway that their identifiers have in BiGG, VMH, KEGG or MetaCyc, so a group may be only a fragment of its pathway.

1. Cobalt-ABC transport
   Co2+ [extracellular space] + H2O [cytosol] + ATP [cytosol] → Co2+ [cytosol] + Phosphate [cytosol] + H+ [cytosol] + ADP [cytosol]
   Genes: GAP

2. Putrescine-ABC transport, EC 3.6.3.31
   H2O [cytosol] + Putrescine [extracellular space] + ATP [cytosol] → Putrescine [cytosol] + Phosphate [cytosol] + H+ [cytosol] + ADP [cytosol]
   Genes: peg_194 or peg_195 or peg_1101 or peg_196 or peg_206

3. Nitrate-ABC transport, EC 3.6.3.26, 7.3.2.e
   H2O [cytosol] + Nitrate [extracellular space] + ATP [cytosol] → Phosphate [cytosol] + H+ [cytosol] + Nitrate [cytosol] + ADP [cytosol]
   Genes: peg_700

4. Taurine-ABC transport, EC 3.6.3.36, 3.A.1.17.-
   H2O [cytosol] + ATP [cytosol] + Taurine [extracellular space] → Phosphate [cytosol] + H+ [cytosol] + ADP [cytosol] + Taurine [cytosol]
   Genes: peg_700

5. L-Glutamine-ABC transport, EC 3.6.3.21, 7.4.2.1
   H2O [cytosol] + L-Glutamine [extracellular space] + ATP [cytosol] → Phosphate [cytosol] + H+ [cytosol] + ADP [cytosol] + L-Glutamine [cytosol]
   Genes: peg_475 and peg_424

6. Sulfate-ABC transport, EC 3.6.3.25
   Sulfate [extracellular space] + H2O [cytosol] + ATP [cytosol] → Phosphate [cytosol] + H+ [cytosol] + Sulfate [cytosol] + ADP [cytosol]
   Genes: peg_926 and peg_927

7. sulfate transport in via proton symport, EC 2.A.53.-.-
   H+ [extracellular space] + Sulfate [extracellular space] ⇌ H+ [cytosol] + Sulfate [cytosol]
   Genes: UNIVERSAL

8. glycine reversible transport via sodium symport
   Glycine [extracellular space] + Na+ [extracellular space] ⇌ Na+ [cytosol] + Glycine [cytosol]
   Genes: peg_1138 or peg_1390

9. Thiamin-ABC transport, EC 7.6.2.p
   Thiamin [extracellular space] + H2O [cytosol] + ATP [cytosol] → Phosphate [cytosol] + H+ [cytosol] + Thiamin [cytosol] + ADP [cytosol]
   Genes: peg_1326

10. Spermidine-ABC transport, EC 3.6.3.31
   Spermidine [extracellular space] + H2O [cytosol] + ATP [cytosol] → Phosphate [cytosol] + H+ [cytosol] + Spermidine [cytosol] + ADP [cytosol]
   Genes: peg_194 or peg_195 or peg_1101 or peg_196 or peg_206

11. Thiosulfate-ABC transport, EC 3.6.3.25, 7.3.2.d
   H2O [cytosol] + H2S2O3 [extracellular space] + ATP [cytosol] → Phosphate [cytosol] + H+ [cytosol] + H2S2O3 [cytosol] + ADP [cytosol]
   Genes: peg_926

12. D-Methionine-ABC transport, EC 7.4.2.j
   H2O [cytosol] + D-Methionine [extracellular space] + ATP [cytosol] → D-Methionine [cytosol] + Phosphate [cytosol] + H+ [cytosol] + ADP [cytosol]
   Genes: peg_1415 and peg_1414 and peg_1416

13. potassium transport out via proton antiport, EC 2.A.37.-.-
   H+ [extracellular space] + K+ [cytosol] ⇌ H+ [cytosol] + K+ [extracellular space]
   Genes: peg_1019 or peg_269

14. Manganese-ABC transport, EC 3.6.3.35, 3.A.1.15.-, 7.2.2.c
   H2O [cytosol] + Mn2+ [extracellular space] + ATP [cytosol] → Phosphate [cytosol] + Mn2+ [cytosol] + H+ [cytosol] + ADP [cytosol]
   Genes: GAP

15. Zinc-ABC transport, EC 3.A.1.15.-, 7.2.2.s
   H2O [cytosol] + ATP [cytosol] + Zn2+ [extracellular space] → Phosphate [cytosol] + H+ [cytosol] + ADP [cytosol] + Zn2+ [cytosol]
   Genes: peg_81 and peg_82 and peg_128

16. cytochrome oxidase bo3 (ubiquinol-8: 2.5 protons)
   2.5 H+ [cytosol] + Ubiquinol-8 [cytosol] + 0.5 O2 [cytosol] → 2.5 H+ [extracellular space] + Ubiquinone-8 [cytosol] + H2O [cytosol]
   Genes: peg_364 or peg_1919 or peg_1920

17. NAD(P) transhydrogenase, EC 1.6.1.1
   2 H+ [extracellular space] + NADP [cytosol] + NADH [cytosol] ⇌ NADPH [cytosol] + 2 H+ [cytosol] + NAD [cytosol]
   Genes: peg_1448 and peg_1446

18. NADH dehydrogenase (ubiquinone-8 & 3.5 protons), EC 1.6.5.3
   Ubiquinone-8 [cytosol] + 4.5 H+ [cytosol] + NADH [cytosol] ⇌ 3.5 H+ [extracellular space] + NAD [cytosol] + Ubiquinol-8 [cytosol]
   Genes: peg_1961 and peg_1972 and peg_1971 and peg_1970 and peg_1965 and peg_1964 and peg_1941 and peg_1963 and peg_1940 and peg_1962 and peg_1969 and peg_1968 and peg_1967 and peg_1966

19. Fe3+-ABC transport, EC 3.6.3.30, 7.2.2.e
   H2O [cytosol] + ATP [cytosol] + fe3 [extracellular space] → Phosphate [cytosol] + fe3 [cytosol] + H+ [cytosol] + ADP [cytosol]
   Genes: UNIVERSAL

20. Uracil ion-coupled transport, EC 2.A.40.-.-
   H+ [extracellular space] + Uracil [extracellular space] ⇌ H+ [cytosol] + Uracil [cytosol]
   Genes: peg_389

21. magnesium transport via ABC system, EC 3.6.3.2, 7.2.2.m
   H2O [cytosol] + Mg [extracellular space] + ATP [cytosol] → Phosphate [cytosol] + H+ [cytosol] + Mg [cytosol] + ADP [cytosol]
   Genes: UNIVERSAL

22. L-malate transport in via proton symport, EC 2.A.56.-.-
   H+ [extracellular space] + L-Malate [extracellular space] ⇌ H+ [cytosol] + L-Malate [cytosol]
   Genes: peg_1459

23. Na+/malate symporter
   Na+ [extracellular space] + L-Malate [extracellular space] ⇌ Na+ [cytosol] + L-Malate [cytosol]
   Genes: peg_1459

24. L-lactate reversible transport via proton symport
   H+ [extracellular space] + L-Lactate [extracellular space] ⇌ L-Lactate [cytosol] + H+ [cytosol]
   Genes: peg_1096 or peg_1427

25. L-methionine R-oxide transport via ABC system
   L-methionine R-oxide [extracellular space] + H2O [cytosol] + ATP [cytosol] → L-methionine R-oxide [cytosol] + Phosphate [cytosol] + H+ [cytosol] + ADP [cytosol]
   Genes: peg_1415 and peg_1414 and peg_1416

26. L-methionine S-oxide transport via ABC system
   H2O [cytosol] + ATP [cytosol] + L-Methionine S-oxide [extracellular space] → Phosphate [cytosol] + H+ [cytosol] + L-Methionine S-oxide [cytosol] + ADP [cytosol]
   Genes: peg_1415 and peg_1414 and peg_1416

27. Hypoxanthine ion-coupled transport
   H+ [extracellular space] + HYXN [extracellular space] ⇌ H+ [cytosol] + HYXN [cytosol]
   Genes: peg_1575

28. Na+:proline symport
   L-Proline [extracellular space] + Na+ [extracellular space] ⇌ Na+ [cytosol] + L-Proline [cytosol]
   Genes: peg_1614

29. Ammonia transport via diffusion
   NH3 [extracellular space] ⇌ NH3 [cytosol]
   Genes: peg_198

30. CO2 transport via diffusion
   CO2 [extracellular space] ⇌ CO2 [cytosol]
   Genes: none (spontaneous)

31. O2 transport via diffusion
   O2 [extracellular space] ⇌ O2 [cytosol]
   Genes: none (spontaneous)

32. citrate uptake, EC 2.A.1.6.-
   H+ [cytosol] + Citrate [cytosol] → H+ [extracellular space] + Citrate [extracellular space]
   Genes: peg_901

33. L-Methionine ABC transport, EC 3.6.3.22
   H2O [cytosol] + ATP [cytosol] + L-Methionine [extracellular space] → Phosphate [cytosol] + H+ [cytosol] + ADP [cytosol] + L-Methionine [cytosol]
   Genes: peg_1415 and peg_1414 and peg_1416

34. Sodium-alaninie symporter
   Na+ [extracellular space] + L-Alanine [extracellular space] ⇌ Na+ [cytosol] + L-Alanine [cytosol]
   Genes: peg_1353

35. cytochrome oxidase bd (menaquinol-8: 2 protons)
   Menaquinol 8 [cytosol] + 2 H+ [cytosol] + 0.5 O2 [cytosol] → 2 H+ [extracellular space] + H2O [cytosol] + Menaquinone 8 [cytosol]
   Genes: peg_364 or peg_1919 or peg_1920

36. L-tryptophan transport in via proton symport, EC 2.A.3.1.-
   H+ [extracellular space] + L-Tryptophan [extracellular space] ⇌ L-Tryptophan [cytosol] + H+ [cytosol]
   Genes: peg_1998

37. Urea transport via facilitate diffusion
   Urea [extracellular space] ⇌ Urea [cytosol]
   Genes: none (spontaneous)

38. FE3t4
   fe3 [extracellular space] → fe3 [cytosol]
   Genes: peg_1959 and peg_1982

39. GLUt4i
   Na+ [extracellular space] + L-Glutamate [extracellular space] ⇌ L-Glutamate [cytosol] + Na+ [cytosol]
   Genes: peg_1665

40. Ca ATPase
   2 Ca2+ [cytosol] + H2O [cytosol] + ATP [cytosol] ⇌ H+ [extracellular space] + Phosphate [cytosol] + 2 Ca2+ [extracellular space] + ADP [cytosol]
   Genes: GAP

41. 2-oxoglutarate transport in via proton symport, EC 2.A.1.6.-
   H+ [extracellular space] + 2-Oxoglutarate [extracellular space] ⇌ 2-Oxoglutarate [cytosol] + H+ [cytosol]
   Genes: peg_1459

42. chlorideion transport out via diffusion
   Cl- [extracellular space] ⇌ Cl- [cytosol]
   Genes: peg_1054 or peg_1443

43. D-galactose transport in via proton symport
   H+ [extracellular space] + Galactose [extracellular space] ⇌ H+ [cytosol] + Galactose [cytosol]
   Genes: peg_13

44. PIt6, EC 2.A.20.-.-
   Phosphate [cytosol] + H+ [cytosol] → H+ [extracellular space] + Phosphate [extracellular space]
   Genes: peg_1655

45. H2Ot5
   H2O [cytosol] → H2O [extracellular space]
   Genes: none (spontaneous)

46. iron (II) transport via ABC system
   H2O [cytosol] + Fe2+ [extracellular space] + ATP [cytosol] → Phosphate [cytosol] + H+ [cytosol] + Fe2+ [cytosol] + ADP [cytosol]
   Genes: UNIVERSAL

47. PIt8, EC 2.A.58.-.-
   3 Na+ [extracellular space] + Phosphate [extracellular space] ⇌ Phosphate [cytosol] + 3 Na+ [cytosol]
   Genes: GAP

48. Copper transport via ABC system
   H2O [cytosol] + ATP [cytosol] + Cu2+ [extracellular space] → Phosphate [cytosol] + H+ [cytosol] + ADP [cytosol] + Cu2+ [cytosol]
   Genes: peg_341 or peg_676

49. Copper export via ATPase, EC 3.6.3.-, 3.6.3.4, 3.A.3.-.-
   H2O [cytosol] + ATP [cytosol] + Cu2+ [cytosol] → Phosphate [cytosol] + H+ [cytosol] + ADP [cytosol] + Cu2+ [extracellular space]
   Genes: peg_341 or peg_676

Genes: GAP, peg_194, peg_195, peg_1101, peg_196, peg_206, peg_700, peg_475, peg_424, peg_926, peg_927, peg_1138, peg_1390, peg_1326, peg_1415, peg_1414, peg_1416, peg_1019, peg_269, peg_81, peg_82, peg_128, peg_364, peg_1919, peg_1920, peg_1448, peg_1446, peg_1961, peg_1972, peg_1971, peg_1970, peg_1965, peg_1964, peg_1941, peg_1963, peg_1940, peg_1962, peg_1969, peg_1968, peg_1967, peg_1966, UNIVERSAL, peg_389, peg_1459, peg_1096, peg_1427, peg_1575, peg_1614, peg_198, peg_901, peg_1353, peg_1998, peg_1959, peg_1982, peg_1665, peg_1054, peg_1443, peg_341, peg_676, peg_13, peg_1655

Subsystem: Transport